Cardiolipin Biosynthesis CL(8:0/8:0/a-17:0/22:0) (SMP0346253)

Organism: Mus musculus
Category: Metabolite Pathway / Metabolic

Summary:
Cardiolipin (CL) is an important component of the inner mitochondrial membrane where it constitutes about 20% of the total lipid composition. It is essential for the optimal function of numerous enzymes that are involved in mitochondrial energy metabolism (Wikipedia). Cardiolipin biosynthesis occurs mainly in the mitochondria, but there also exists an alternative synthesis route for CDP-diacylglycerol that takes place in the endoplasmic reticulum. This second route may supplement this pathway. All membrane-localized enzymes are coloured dark green in the image. First, dihydroxyacetone phosphate (or glycerone phosphate) from glycolysis is used by the cytosolic enzyme glycerol-3-phosphate dehydrogenase [NAD(+)] to synthesize sn-glycerol 3-phosphate. Second, the mitochondrial outer membrane enzyme glycerol-3-phosphate acyltransferase esterifies an acyl-group to the sn-1 position of sn-glycerol 3-phosphate to form 1-acyl-sn-glycerol 3-phosphate (lysophosphatidic acid or LPA). Third, the enzyme 1-acyl-sn-glycerol-3-phosphate acyltransferase converts LPA into phosphatidic acid (PA or 1,2-diacyl-sn-glycerol 3-phosphate) by esterifying an acyl-group to the sn-2 position of the glycerol backbone. PA is then transferred to the inner mitochondrial membrane to continue cardiolipin synthesis. Fourth, magnesium-dependent phosphatidate cytidylyltransferase catalyzes the conversion of PA into CDP-diacylglycerol. Fifth, CDP-diacylglycerol--glycerol-3-phosphate 3-phosphatidyltransferase synthesizes phosphatidylglycerophosphate (PGP). Sixth, phosphatidylglycerophosphatase and protein-tyrosine phosphatase dephosphorylates PGP to form phosphatidylglycerol (PG). Last, cardiolipin synthase catalyzes the synthesis of cardiolipin by transferring a phosphatidyl group from a second CDP-diacylglycerol to PG. It requires a divalent metal cation cofactor.

Reactions among these elements:
1. Dihydroxyacetone phosphate + NADH => Glycerol 3-phosphate + NAD; catalyst: Glycerol-3-phosphate dehydrogenase [NAD(+)], cytoplasmic (Gpd1)
2. Octanoyl-CoA + Glycerol 3-phosphate => Coenzyme A + LysoPA(8:0/0:0); catalyst: Glycerol-3-phosphate acyltransferase (Gpam)
3. LysoPA(8:0/0:0) + Octanoyl-CoA => Coenzyme A + PA(8:0/8:0); catalyst: 1-Acyl-sn-glycerol-3-phosphate acyltransferase epsilon

Proteins:
Glycerol-3-phosphate dehydrogenase [NAD(+)], cytoplasmic (Gpd1, P13707); Glycerol-3-phosphate dehydrogenase [NAD(+)], cytoplasmic (Gpd1, Q5DTS5); 1-Acyl-sn-glycerol-3-phosphate acyltransferase epsilon (Agpat5, Q9D1E8); 1-acyl-sn-glycerol-3-phosphate acyltransferase epsilon (Agpat5, Q8CGN6); Phosphatidate cytidylyltransferase 2 (Cds2, Q99L43); Phosphatidate cytidylyltransferase 2 (Cds2, Q6NSU1); CDP-diacylglycerol--glycerol-3-phosphate 3-phosphatidyltransferase, mitochondrial (Pgs1, Q8BHF7); CDP-diacylglycerol--glycerol-3-phosphate 3-phosphatidyltransferase, mitochondrial (Pgs1, Q8R4R7); Phosphatidylglycerophosphatase and protein-tyrosine phosphatase 1 (Ptpmt1, Q66GT5); Phosphatidylglycerophosphatase and protein-tyrosine phosphatase 1 (Ptpmt1, Q9D622); Glycerol-3-phosphate acyltransferase; Cardiolipin synthase

Genes in the diagram:
Gpam, Crls1

Metabolites:
Coenzyme A; Cytidine monophosphate; Cytidine triphosphate; Dihydroxyacetone phosphate; Glycerol 3-phosphate; Hydrogen Ion; LysoPA(8:0/0:0); NAD; NADH; Octanoyl-CoA; PA(8:0/8:0); PG(16:0/16:0); Phosphate; Pyrophosphate; Water

References:
PMID 3027100, PMID 3755721, PMID 3015943, PMID 1721057, PMID 16682971, PMID 16141072